1338.85 (emmamglass/PATHGENN): Phenylalanine, tyrosine and tryptophan biosynthesis
Organism: Streptococcus intermedius
18 reactions and 19 genes.
The model file names no subsystems; reactions are grouped by the subsystem or pathway that their identifiers have in BiGG, VMH, KEGG or MetaCyc, so a group may be only a fragment of its pathway.
Gene identifiers with a prefix, such as siu:SII_1025, appear to be sequence matches in KEGG and can belong to other species.

1. ATP:shikimate 3-phosphotransferase, EC 2.7.1.71
   Shikimate + ATP ⇌ 3-phosphoshikimate + ADP + H+  (cytosol)
   Genes: siu:SII_1025

2. 3-Phosphoshikimate 1-Carboxyvinyltransferase, EC 2.5.1.19
   Phosphoenolpyruvate + 3-phosphoshikimate → 5-O--1-Carboxyvinyl-3-phosphoshikimate + Phosphate  (cytosol)
   Genes: siu:SII_1026

3. Chorismate Synthase, EC 4.2.3.5
   5-O--1-Carboxyvinyl-3-phosphoshikimate → Phosphate + Chorismate  (cytosol)
   Genes: siu:SII_1031

4. Chorismate Mutase, EC 5.4.99.5
   Chorismate → Prephenate  (cytosol)
   Genes: siu:SII_0915

5. Prephenate Dehydratase, EC 4.2.1.51, 4.2.1.91
   Prephenate + H+ → Phenylpyruvate + H2O + CO2  (cytosol)
   Genes: ful:C4N20_13790 or fcn:FN3523_0175 or fva:FV113G1_16900 or sie:SCIM_0625

6. Prephenate Dehydrogenase, EC 1.3.1.12
   NAD + Prephenate → p-hydroxyphenylpyruvate + NADH + CO2  (cytosol)
   Genes: sib:SIR_1009

7. L-arogenate:2-oxoglutarate aminotransferase, EC 2.6.1.57, 2.6.1.78
   Oxaloacetate + Pretyrosine ⇌ L-Aspartate + Prephenate  (cytosol)
   Genes: mdv:C5Q96_00430

8. ANS, EC 4.1.3.27
   L-Glutamine + Chorismate → Anthranilate + Pyruvate + L-Glutamate + H+  (cytosol)
   Genes: bba:Bd0234

9. ANPRT, EC 2.4.2.18
   Anthranilate + PRPP → PPi + H+ + N-5-phosphoribosyl-anthranilate  (cytosol)
   Genes: daa:AKL17_1428

10. Pra Isomerase, EC 5.3.1.24
   N-5-phosphoribosyl-anthranilate ⇌ 1-(2-carboxyphenylamino)-1-deoxyribulose 5-phosphate  (cytosol)
   Genes: llj:LG36_0914

11. Chorismate Pyruvate-Lyase (Amino-Accepting; Anthranilate-Forming), EC 4.1.3.27
   NH3 + Chorismate → H2O + Pyruvate + H+ + Anthranilate  (cytosol)
   Genes: bba:Bd0234

12. L-Arogenate hydro-lyase (decarboxylating), EC 4.2.1.51, 4.2.1.91
   Pretyrosine + H+ → L-Phenylalanine + H2O + CO2  (cytosol)
   Genes: ful:C4N20_13790 or fcn:FN3523_0175 or fva:FV113G1_16900 or sie:SCIM_0625

13. (1S,2R)-1-C-(Indol-3-Yl)Glycerol 3-Phosphate D-Glyceraldehyde-3-Phosphate-Lyase, EC 4.1.2.8, 4.2.1.20
   Indoleglycerol phosphate ⇌ indol + Glyceraldehyde3-phosphate  (cytosol)
   Genes: abao:BEQ56_01150

14. L-Serine hydro-lyase (adding indoleglycerol-phosphate), EC 4.2.1.122, 4.2.1.20
   L-Serine + indol → L-Tryptophan + H2O  (cytosol)
   Genes: abao:BEQ56_01150

15. Shikimate 5-Dehydrogenase, EC 1.1.1.25, 1.1.1.282
   NADP + Shikimate ⇌ 3-Dehydroshikimate + NADPH + H+  (cytosol)
   Genes: sib:SIR_1014 or puv:PUV_21100

16. 3-DEHYDROQUINATE-DEHYDRATASE-RXN, EC 4.2.1.10
   5-Dehydroquinate ⇌ H2O + 3-Dehydroshikimate  (cytosol)
   Genes: puv:PUV_21100 or sie:SCIM_0615

17. Dahpsyn-Rxn.N, EC 2.5.1.54, 4.1.2.15
   H2O + Phosphoenolpyruvate + D-Erythrose4-phosphate → Phosphate + DAHP  (cytosol)
   Genes: siu:SII_1469

18. 3-Dehydroquinate-Synthase-Rxn.D, EC 4.2.3.4
   DAHP → 5-Dehydroquinate + Phosphate  (cytosol)
   Genes: sib:SIR_1013

Genes: siu:SII_1025, siu:SII_1026, ful:C4N20_13790, fcn:FN3523_0175, fva:FV113G1_16900, sie:SCIM_0625, abao:BEQ56_01150, siu:SII_0915, llj:LG36_0914, sib:SIR_1013, sib:SIR_1014, puv:PUV_21100, siu:SII_1031, sib:SIR_1009, siu:SII_1469, sie:SCIM_0615, bba:Bd0234, mdv:C5Q96_00430, daa:AKL17_1428